Cardiolipin Biosynthesis CL(i-13:0/i-19:0/a-21:0/i-17:0)[rac] (SMP0525321)

Organism: Mus musculus
Category: Metabolite Pathway / Metabolic

Summary
Cardiolipin (CL) is an important component of the inner mitochondrial membrane where it constitutes about 20% of the total lipid composition. It is essential for the optimal function of numerous enzymes that are involved in mitochondrial energy metabolism (Wikipedia). Cardiolipin biosynthesis occurs mainly in the mitochondria, but there also exists an alternative synthesis route for CDP-diacylglycerol that takes place in the endoplasmic reticulum. This second route may supplement this pathway. All membrane-localized enzymes are coloured dark green in the image. First, dihydroxyacetone phosphate (or glycerone phosphate) from glycolysis is used by the cytosolic enzyme glycerol-3-phosphate dehydrogenase [NAD(+)] to synthesize sn-glycerol 3-phosphate. Second, the mitochondrial outer membrane enzyme glycerol-3-phosphate acyltransferase esterifies an acyl-group to the sn-1 position of sn-glycerol 3-phosphate to form 1-acyl-sn-glycerol 3-phosphate (lysophosphatidic acid or LPA). Third, the enzyme 1-acyl-sn-glycerol-3-phosphate acyltransferase converts LPA into phosphatidic acid (PA or 1,2-diacyl-sn-glycerol 3-phosphate) by esterifying an acyl-group to the sn-2 position of the glycerol backbone. PA is then transferred to the inner mitochondrial membrane to continue cardiolipin synthesis. Fourth, magnesium-dependent phosphatidate cytidylyltransferase catalyzes the conversion of PA into CDP-diacylglycerol. Fifth, CDP-diacylglycerol--glycerol-3-phosphate 3-phosphatidyltransferase synthesizes phosphatidylglycerophosphate (PGP). Sixth, phosphatidylglycerophosphatase and protein-tyrosine phosphatase dephosphorylates PGP to form phosphatidylglycerol (PG). Last, cardiolipin synthase catalyzes the synthesis of cardiolipin by transferring a phosphatidyl group from a second CDP-diacylglycerol to PG. It requires a divalent metal cation cofactor.

Reactions among these elements
1. Dihydroxyacetone phosphate + NADH => Glycerol 3-phosphate + NAD; catalysed by Glycerol-3-phosphate dehydrogenase [NAD(+)], cytoplasmic (Gpd1)
2. Isotridecanoyl-CoA + Glycerol 3-phosphate => Coenzyme A + LysoPA(i-13:0/0:0); catalysed by Glycerol-3-phosphate acyltransferase
3. LysoPA(i-13:0/0:0) + Isononadecanoyl-CoA => PA(i-13:0/i-19:0) + Coenzyme A; catalysed by 1-Acyl-sn-glycerol-3-phosphate acyltransferase epsilon
4. Cytidine triphosphate + PA(i-13:0/i-19:0) => Pyrophosphate + CDP-DG(i-13:0/i-19:0); catalysed by Phosphatidate cytidylyltransferase 2
5. CDP-DG(i-13:0/i-19:0) + Glycerol 3-phosphate => PGP(i-13:0/i-19:0) + Cytidine monophosphate; catalysed by CDP-diacylglycerol--glycerol-3-phosphate 3-phosphatidyltransferase, mitochondrial

Proteins
Glycerol-3-phosphate dehydrogenase [NAD(+)], cytoplasmic (Gpd1, P13707); Glycerol-3-phosphate dehydrogenase [NAD(+)], cytoplasmic (Gpd1, Q5DTS5); 1-Acyl-sn-glycerol-3-phosphate acyltransferase epsilon (Agpat5, Q9D1E8); 1-acyl-sn-glycerol-3-phosphate acyltransferase epsilon (Agpat5, Q8CGN6); Phosphatidate cytidylyltransferase 2 (Cds2, Q99L43); Phosphatidate cytidylyltransferase 2 (Cds2, Q6NSU1); CDP-diacylglycerol--glycerol-3-phosphate 3-phosphatidyltransferase, mitochondrial (Pgs1, Q8BHF7); CDP-diacylglycerol--glycerol-3-phosphate 3-phosphatidyltransferase, mitochondrial (Pgs1, Q8R4R7); Phosphatidylglycerophosphatase and protein-tyrosine phosphatase 1 (Ptpmt1, Q66GT5); Phosphatidylglycerophosphatase and protein-tyrosine phosphatase 1 (Ptpmt1, Q9D622); Glycerol-3-phosphate acyltransferase; Cardiolipin synthase

Genes in the diagram
Gpam, Crls1

Metabolites
CDP-DG(a-21:0/i-17:0); CDP-DG(i-13:0/i-19:0); Coenzyme A; Cytidine monophosphate; Cytidine triphosphate; Dihydroxyacetone phosphate; Glycerol 3-phosphate; Hydrogen Ion; Isononadecanoyl-CoA; Isotridecanoyl-CoA; LysoPA(i-13:0/0:0); NAD; NADH; PA(i-13:0/i-19:0); PG(16:0/16:0); PGP(i-13:0/i-19:0); Phosphate; Pyrophosphate; Water

References
PMID 3027100, PMID 3755721, PMID 3015943, PMID 1721057, PMID 16682971, PMID 16141072